Alanine, aspartate and glutamate metabolism in Stutzerimonas stutzeri A1501
Subsystem of Pseudomonas_stutzeri_A1501__SEED_model (zhaoxin1010/zhaoxin), a genome-scale metabolic model of Stutzerimonas stutzeri A1501. It holds 14 reactions and 25 genes.
The model file names no subsystems; reactions are grouped by the subsystem or pathway that their identifiers have in BiGG, VMH, KEGG or MetaCyc, so a group may be only a fragment of its pathway.

1. L-1-Pyrroline-5-carboxylate:NAD+ oxidoreductase (rxn00503_c0), EC 1.5.1.12
   2 H2O + NAD + 1-Pyrroline-5-carboxylate ⇌ H+ + NADH + L-Glutamate  (cytosol_0)
   Genes: fig|1111.5.peg.205

2. L-Glutamate:ammonia ligase (ADP-forming) (rxn00187_c0), EC 6.3.1.2
   ATP + NH3 + L-Glutamate → H+ + Phosphate + L-Glutamine + ADP  (cytosol_0)
   Genes: fig|1111.5.peg.2545 or fig|1111.5.peg.3492

3. L-Glutamine:D-fructose-6-phosphate aminotransferase (hexose (rxn00555_c0), EC 2.6.1.16
   D-fructose-6-phosphate + L-Glutamine ⇌ L-Glutamate + D-Glucosamine phosphate  (cytosol_0)
   Genes: fig|1111.5.peg.3745

4. L-Aspartate:2-oxoglutarate aminotransferase (rxn00260_c0), EC 2.6.1.1
   L-Aspartate + 2-Oxoglutarate ⇌ Oxaloacetate + L-Glutamate  (cytosol_0)
   Genes: fig|1111.5.peg.3494 or fig|1111.5.peg.2868 or fig|1111.5.peg.2708 or fig|1111.5.peg.1020 or fig|1111.5.peg.1420

5. L-Glutamate:NADP+ oxidoreductase (transaminating) (rxn00085_c0), EC 1.4.1.13
   NADP + 2 L-Glutamate ⇌ H+ + 2-Oxoglutarate + L-Glutamine + NADPH  (cytosol_0)
   Genes: (fig|1111.5.peg.1848 or fig|1111.5.peg.2177) and (fig|1111.5.peg.1847 or fig|1111.5.peg.3169 or fig|1111.5.peg.519 or fig|1111.5.peg.2168 or fig|1111.5.peg.3964)

6. L-Glutamate:NADP+ oxidoreductase (deaminating) (rxn00184_c0), EC 1.4.1.4
   NADP + H2O + L-Glutamate ⇌ H+ + NH3 + 2-Oxoglutarate + NADPH  (cytosol_0)
   Genes: fig|1111.5.peg.2056

7. 4-Aminobutanoate:2-oxoglutarate aminotransferase (rxn01204_c0), EC 2.6.1.19
   GABA + 2-Oxoglutarate ⇌ 4-Oxobutanoate + L-Glutamate  (cytosol_0)
   Genes: fig|1111.5.peg.1932

8. L-Glutamate:NAD+ oxidoreductase (deaminating) (rxn00182_c0), EC 1.4.1.4
   H2O + NAD + L-Glutamate ⇌ H+ + NH3 + NADH + 2-Oxoglutarate  (cytosol_0)
   Genes: fig|1111.5.peg.2739

9. L-Glutamine amidohydrolase (rxn00189_c0), EC 6.3.5.5
   H2O + L-Glutamine → NH3 + L-Glutamate  (cytosol_0)
   Genes: fig|1111.5.peg.680

10. L-aspartate:L-glutamine amido-ligase (AMP-forming) (rxn00416_c0), EC 6.3.5.4
   ATP + H2O + L-Aspartate + L-Glutamine → AMP + L-Asparagine + PPi + L-Glutamate  (cytosol_0)
   Genes: fig|1111.5.peg.2277

11. L-Aspartic acid:oxygen oxidoreductase (deaminating) (rxn00262_c0), EC 1.4.3.16
   L-Aspartate + H2O + O2 → Oxaloacetate + NH3 + H2O2  (cytosol_0)
   Genes: fig|1111.5.peg.2199

12. L-Citrulline:L-aspartate ligase (AMP-forming) (rxn01434_c0), EC 6.3.4.5
   ATP + L-Aspartate + Citrulline ⇌ AMP + L-Argininosuccinate + PPi  (cytosol_0)
   Genes: fig|1111.5.peg.187

13. N-(L-Argininosuccinate) arginie-lyase (rxn00802_c0), EC 4.3.2.1
   L-Argininosuccinate ⇌ Fumarate + L-Arginine  (cytosol_0)
   Genes: fig|1111.5.peg.3844

14. L-Aspartate ammonia-lyase (rxn00347_c0), EC 4.3.1.1
   L-Aspartate ⇌ NH3 + Fumarate  (cytosol_0)
   Genes: fig|1111.5.peg.2617